One subsystem of EMBL GEMs Catabacter hongkongensis HKU16, a genome-scale metabolic model of Catabacter hongkongensis HKU16: 3 reactions and 1 gene.
The model file names no subsystems; reactions are grouped by the subsystem or pathway that their identifiers have in BiGG, VMH, KEGG or MetaCyc, so a group may be only a fragment of its pathway.

- Reduced FMN + O2 + Taurine → Aminoacetaldehyde + FMN + H+ + H2O + Sulfite in the cytosol. FMNH2 dependent monooxygenase, no gene assigned.
- Aminoacetaldehyde + H2O + NAD+ → Glycine + 2 H+ + NADH in the cytosol. Aminoacetaldehyde oxidation, encoded by WP_046443782.1.
- H2O + 3'-Phosphoadenylyl sulfate → 2 H+ + Adenosine 3',5'-bisphosphate + Sulfate in the cytosol. PAPSSH (EC 3.6.2.2), no gene assigned.

Subsystem: Sulfur metabolism